2702.343 (emmamglass/bacterialvaginosis_interactions): genome-scale metabolic model of Gardnerella vaginalis
File 2702.343.sbml in the GitHub repository emmamglass/bacterialvaginosis_interactions.

The model has 845 reactions, 922 metabolites and 424 genes. Metabolites by compartment: cytosol 810, extracellular 112.
The model file names no subsystems; reactions are grouped by the subsystem or pathway that their identifiers have in BiGG, VMH, KEGG or MetaCyc, so a group may be only a fragment of its pathway.

Subsystems (reactions, genes):
- Exchange and demand reactions: 113, 0
- Reactions with no subsystem: 92, 48
- Transport: 69, 0
- Purine metabolism: 60, 55
- Pyrimidine metabolism: 34, 35
- Fatty acid biosynthesis: 33, 6
- Metabolism of xenobiotics by cytochrome P450: 20, 2
- Glycolysis / Gluconeogenesis: 18, 30
- Pentose phosphate pathway: 16, 23
- Galactose metabolism: 15, 16
- Cysteine and methionine metabolism: 15, 19
- Phenylalanine, tyrosine and tryptophan biosynthesis: 14, 13
- One carbon pool by folate: 14, 9
- Arginine and proline metabolism: 13, 11
- Nicotinate and nicotinamide metabolism: 13, 15
- Amino sugar and nucleotide sugar metabolism: 13, 14
- Glycine, serine and threonine metabolism: 12, 12
- Pantothenate and CoA biosynthesis: 11, 7
- Biosynthesis of unsaturated fatty acids: 11, 2
- Porphyrin and chlorophyll metabolism: 10, 11
- Alanine, aspartate and glutamate metabolism: 10, 14
- Starch and sucrose metabolism: 9, 14
- Terpenoid backbone biosynthesis: 9, 6
- Folate biosynthesis: 8, 5
- Fructose and mannose metabolism: 8, 8
- Pentose and glucuronate interconversions: 8, 8
- Thiamine metabolism: 8, 7
- Peptidoglycan biosynthesis: 8, 6
- Sphingolipid metabolism: 7, 6
- Glycerophospholipid metabolism: 7, 6
- Glycerolipid metabolism: 7, 9
- Ubiquinone and other terpenoid-quinone biosynthesis: 7, 4
- Phenylalanine metabolism: 6, 10
- Drug metabolism - other enzymes: 6, 5
- Streptomycin biosynthesis: 6, 11
- Propanoate metabolism: 5, 6
- Tyrosine metabolism: 5, 5
- Selenocompound metabolism: 4, 11
- Riboflavin metabolism: 4, 3
- Pyruvate metabolism: 4, 4
- Aminobenzoate degradation: 4, 4
- Drug metabolism - cytochrome P450: 4, 2
- Valine, leucine and isoleucine degradation: 4, 3
- Primary bile acid biosynthesis: 4, 1
- Citrate cycle (TCA cycle): 3, 3
- Carbon fixation in photosynthetic organisms: 3, 4
- Glyoxylate and dicarboxylate metabolism: 3, 4
- D-Glutamine and D-glutamate metabolism: 3, 4
- Lysine biosynthesis: 3, 5
- Valine, leucine and isoleucine biosynthesis: 3, 3
- Taurine and hypotaurine metabolism: 3, 2
- Chloroalkane and chloroalkene degradation: 3, 3
- Nitrogen metabolism: 3, 5
- Vitamin B6 metabolism: 3, 2
- Fatty Acid Degradation: 2, 3
- Fatty acid elongation: 2, 2
- Methane metabolism: 2, 2
- Tryptophan metabolism: 2, 3
- Cyanoamino acid metabolism: 2, 1
- D-Alanine metabolism: 2, 4
- Aminoacyl-tRNA biosynthesis: 2, 4
- Naphthalene degradation: 2, 2
- Butanoate metabolism: 2, 2
- Biotin metabolism: 2, 2
- Inositol phosphate metabolism: 2, 1
- Glutathione metabolism: 2, 1
- Carotenoid biosynthesis: 2, 0
- pyoverdine I biosynthesis: 2, 0
- hypotaurine degradation: 2, 0
- glycerol degradation V: 1, 1
- lactose degradation II: 1, 3
- cyanate degradation: 1, 2
- Butirosin and neomycin biosynthesis: 1, 1
- Biosynthesis of ansamycins: 1, 2
- ribose phosphorylation: 1, 1
- Styrene degradation: 1, 2
- S-methyl-5'-thioadenosine degradation III: 1, 1
- Phenylpropanoid biosynthesis: 1, 1
- Glycosphingolipid biosynthesis - ganglio series: 1, 4
- phenazine-1-carboxylate biosynthesis: 1, 1
- molybdenum cofactor biosynthesis: 1, 3
- enterobacterial common antigen biosynthesis: 1, 1
- Ascorbate and aldarate metabolism: 1, 1
- base-degraded thiamine salvage: 1, 1
- superpathway of seleno-compound metabolism: 1, 2
- Limonene and pinene degradation: 1, 1
- Caprolactam degradation: 1, 1
- Histidine metabolism: 1, 1
- Synthesis and degradation of ketone bodies: 1, 1
- Retinol metabolism: 1, 1
- Chlorocyclohexane and chlorobenzene degradation: 1, 1
- Sulfur metabolism: 1, 1
- Steroid hormone biosynthesis: 1, 1
- L-proline biosynthesis II (from arginine): 1, 0
- ajugose biosynthesis I (galactinol-dependent): 1, 0
- beta-Alanine metabolism: 1, 0
- fructoselysine and psicoselysine degradation: 1, 0
- poly(ribitol phosphate) wall teichoic acid biosynthesis I (B. subtilis): 1, 0
- nitrite-dependent anaerobic methane oxidation: 1, 0
- pyridoxal 5'-phosphate biosynthesis II: 1, 0
- nitrate reduction I (denitrification): 1, 0
- L-methionine biosynthesis IV (archaea): 1, 0
- indole-3-acetate degradation: 1, 0
- assimilatory sulfate reduction II: 1, 0
- iron reduction and absorption: 1, 0
- hydrogen production I: 1, 0

Biomass reaction Biomass Reaction: 0.4 Protein biosynthesis + 0.15 RNA transcription + 0.05 DNA replication + 0.05 Lipid + 0.2 Cell Wall polymer + 0.2 Cofactor Pool + 20 H2O + 20 ATP => Biomass + 20 ADP + 20 Phosphate